AGORA2 Enterococcus faecium E1620: Vitamin B12 metabolism
Organism: Enterococcus faecium E1620
6 reactions.

reaction | equation | compartment | EC | gene rule | PMID
Cobinamide adenyltransferase | ATP + Cobinamide + H+ <=> Adenosyl cobinamide + triphosphate(5-) | cytosol | 2.5.1.17 | - | -
Adenosyl cobinamide kinase | Adenosyl cobinamide + ATP => Adenosyl cobinamide phosphate + ADP + H+ | cytosol | 2.7.1.156 | - | -
Adenosyl cobinamide phosphate guanyltransferase | Adenosyl cobinamide phosphate + GTP + H+ => Adenosine-GDP-cobinamide + Diphosphate | cytosol | 2.7.1.156 | - | -
Adenosylcobalamin 5-phosphate synthase | Adenosine-GDP-cobinamide + N1-(alpha-D-ribosyl)-5,6-dimethylbenzimidazole => Adenosylcobalamin + GMP + H+ | cytosol | 3.1.3.73 | - | -
Oxygen Independent coproporphyrinogen-III oxidase | 2 S-Adenosyl-L-methionine + Coproporphyrinogen III => 2 CO2 + 2 5-Deoxyadenosine + 2 L-methionine + Protoporphyrinogen IX | cytosol | 1.3.99.22 | - | -
alpha-ribazole 5-phosphate phosphatase | N1-(5-Phospho-alpha-D-ribosyl)-5,6-dimethylbenzimidazole + H2O => phosphate + N1-(alpha-D-ribosyl)-5,6-dimethylbenzimidazole | cytosol | 3.1.3.- | - | -